A KEGG organism pathway
Organism: Staphylococcus shinii (Prokaryotes > Bacteria > Bacilli > Staphylococcus)
Projected from a reference pathway through KEGG orthologs, so not all of it need apply to this organism.
Only part of this genome's gene assignments is listed here.

[Reaction sequence 1]
(1) ADP => dADP. dADP + Thioredoxin disulfide + H2O <=> Thioredoxin + ADP (R02017, EC 1.17.4.1). Catalysed by ribonucleoside-diphosphate reductase alpha chain: nrdE (JMB28_10740); ribonucleoside-diphosphate reductase beta chain: nrdF (JMB28_10735).
(2) dADP <=> dATP. ATP + dADP <=> ADP + dATP (R01137, EC 2.7.4.6). Catalysed by nucleoside-diphosphate kinase: ndk (JMB28_07305).
(3) New starting compound: GDP => dGDP. dGDP + Thioredoxin disulfide + H2O <=> GDP + Thioredoxin (R02019, EC 1.17.4.1). Catalysed by ribonucleoside-diphosphate reductase alpha chain: nrdE; ribonucleoside-diphosphate reductase beta chain: nrdF.
(4) dGDP <=> dGTP. ATP + dGDP <=> ADP + dGTP (R01857, EC 2.7.4.6). Catalysed by nucleoside-diphosphate kinase: ndk.
(5) New starting compound: CDP => dCDP. dCDP + Thioredoxin disulfide + H2O <=> Thioredoxin + CDP (R02024, EC 1.17.4.1). Catalysed by ribonucleoside-diphosphate reductase alpha chain: nrdE; ribonucleoside-diphosphate reductase beta chain: nrdF.
(6) dCDP <=> dCTP. ATP + dCDP <=> ADP + dCTP (R02326, EC 2.7.4.6). Catalysed by nucleoside-diphosphate kinase: ndk.
(7) New starting compound: UDP <=> dUDP. dUDP + Thioredoxin disulfide + H2O <=> Thioredoxin + UDP (R02018, EC 1.17.4.1). Catalysed by ribonucleoside-diphosphate reductase alpha chain: nrdE; ribonucleoside-diphosphate reductase beta chain: nrdF.
(8) dUDP <=> dUTP. ATP + dUDP <=> ADP + dUTP (R02331, EC 2.7.4.6). Catalysed by nucleoside-diphosphate kinase: ndk.

[Reaction sequence 2]
(1) IMP => Xanthosine 5'-phosphate. IMP + NAD+ + H2O <=> Xanthosine 5'-phosphate + NADH + H+ (R01130, EC 1.1.1.205). Catalysed by IMP dehydrogenase: guaB (JMB28_12840).
(2) Xanthosine 5'-phosphate => GMP. ATP + Xanthosine 5'-phosphate + Ammonia <=> AMP + Diphosphate + GMP (R01230, EC 6.3.5.2). Catalysed by GMP synthase (glutamine-hydrolysing): guaA (JMB28_12835). Alternatively: ATP + Xanthosine 5'-phosphate + L-Glutamine + H2O <=> AMP + Diphosphate + GMP + L-Glutamate (R01231, EC 6.3.5.2). Catalysed by GMP synthase (glutamine-hydrolysing): guaA.
(3) GMP <=> GDP. ATP + GMP <=> ADP + GDP (R00332, EC 2.7.4.8). Catalysed by guanylate kinase: gmk (JMB28_08715).
(4) GDP <=> GTP. ATP + GDP <=> ADP + GTP (R00330, EC 2.7.4.6). Catalysed by nucleoside-diphosphate kinase: ndk.

[Reaction sequence 3]
(1) UMP <=> UDP. ATP + UMP <=> ADP + UDP (R00158, EC 2.7.4.22). Catalysed by uridylate kinase: JMB28_08445.
(2) UDP <=> UTP. ATP + UDP <=> ADP + UTP (R00156, EC 2.7.4.6). Catalysed by nucleoside-diphosphate kinase: ndk.
(3) UTP => CTP. ATP + UTP + Ammonia <=> ADP + Orthophosphate + CTP (R00571, EC 6.3.4.2). Catalysed by CTP synthase: JMB28_04505. Alternatively: ATP + UTP + L-Glutamine + H2O <=> ADP + Orthophosphate + CTP + L-Glutamate (R00573, EC 6.3.4.2). Catalysed by CTP synthase: JMB28_04505.
(4) CTP <=> CDP. ATP + CDP <=> ADP + CTP (R00570, EC 2.7.4.6). Catalysed by nucleoside-diphosphate kinase: ndk.

[Reaction sequence 4]
(1) IMP => N6-(1,2-Dicarboxyethyl)-AMP. GTP + IMP + L-Aspartate <=> GDP + Orthophosphate + N6-(1,2-Dicarboxyethyl)-AMP (R01135, EC 6.3.4.4). Catalysed by adenylosuccinate synthase: JMB28_00085.
(2) N6-(1,2-Dicarboxyethyl)-AMP => AMP. N6-(1,2-Dicarboxyethyl)-AMP <=> Fumarate + AMP (R01083, EC 4.3.2.2). Catalysed by adenylosuccinate lyase: purB (JMB28_05125).
(3) AMP <=> ADP. ATP + AMP <=> 2 ADP (R00127, EC 2.7.4.3). Catalysed by adenylate kinase: JMB28_04080.
(4) ADP <=> ATP. ATP + NDP <=> ADP + Nucleoside triphosphate (R00331, EC 2.7.4.6). Catalysed by nucleoside-diphosphate kinase: ndk.

[Reaction sequence 5 (genes listed for only part of it)]
(1) UDP <=> dUDP. Reaction R02018 (nrdE, nrdF), as in step 7 of reaction sequence 1.
(2) dUDP <=> dUTP. Reaction R02331 (ndk), as in step 8 of reaction sequence 1.
(3) dUTP => dUMP. Reaction R02100.
(4) dUMP => dTMP. dUMP + 5,10-Methylenetetrahydrofolate <=> Dihydrofolate + dTMP (R02101, EC 2.1.1.45). Catalysed by thymidylate synthase: JMB28_07480.
(5) dTMP => dTDP. ATP + dTMP <=> ADP + dTDP (R02094, EC 2.7.4.9). Catalysed by dTMP kinase: JMB28_12430.
(6) dTDP <=> dTTP. ATP + dTDP <=> ADP + dTTP (R02093, EC 2.7.4.6). Catalysed by nucleoside-diphosphate kinase: ndk.

[Further reactions]
- Adenosine => Inosine. Adenosine + H2O <=> Inosine + Ammonia (R01560, EC 3.5.4.4). Catalysed by adenosine deaminase: add (JMB28_13315); purine-nucleoside/S-methyl-5'-thioadenosine phosphorylase / adenosine deaminase: pgeF (JMB28_08835).
- Inosine <=> Hypoxanthine. Inosine + Orthophosphate <=> Hypoxanthine + alpha-D-Ribose 1-phosphate (R01863, EC 2.4.2.1). Catalysed by purine-nucleoside phosphorylase: deoD (JMB28_04440); purine-nucleoside/S-methyl-5'-thioadenosine phosphorylase / adenosine deaminase: pgeF.
- Guanosine <=> Guanine. Guanosine + Orthophosphate <=> Guanine + alpha-D-Ribose 1-phosphate (R02147, EC 2.4.2.1). Catalysed by purine-nucleoside phosphorylase: deoD; purine-nucleoside/S-methyl-5'-thioadenosine phosphorylase / adenosine deaminase: pgeF.
- Adenine <=> AMP. AMP + Diphosphate <=> Adenine + 5-Phospho-alpha-D-ribose 1-diphosphate (R00190, EC 2.4.2.7). Catalysed by adenine phosphoribosyltransferase: JMB28_06535.
- Hypoxanthine => IMP. IMP + Diphosphate <=> Hypoxanthine + 5-Phospho-alpha-D-ribose 1-diphosphate (R01132, EC 2.4.2.8). Catalysed by hypoxanthine phosphoribosyltransferase: hpt (JMB28_12290).
- GMP => IMP. IMP + Ammonia + NADP+ <=> GMP + NADPH + H+ (R01134, EC 1.7.1.7). Catalysed by GMP reductase: guaC (JMB28_08035).
- Deoxyguanosine => dGMP. ATP + Deoxyguanosine <=> ADP + dGMP (R01967, EC 2.7.1.113). Catalysed by deoxyguanosine kinase: JMB28_11655.
- Deoxyguanosine <=> Guanine. Deoxyguanosine + Orthophosphate <=> Guanine + 2-Deoxy-D-ribose 1-phosphate (R01969, EC 2.4.2.1). Catalysed by purine-nucleoside phosphorylase: deoD.
- Guanine => GMP. GMP + Diphosphate <=> Guanine + 5-Phospho-alpha-D-ribose 1-diphosphate (R01229, EC 2.4.2.22, 2.4.2.8). Catalysed by hypoxanthine phosphoribosyltransferase: hpt; xanthine phosphoribosyltransferase: xpt (JMB28_12850).
- dGMP <=> dGDP. ATP + dGMP <=> ADP + dGDP (R02090, EC 2.7.4.8). Catalysed by guanylate kinase: gmk.
- Uracil => UMP. UMP + Diphosphate <=> Uracil + 5-Phospho-alpha-D-ribose 1-diphosphate (R00966, EC 2.4.2.9). Catalysed by uracil phosphoribosyltransferase: upp (JMB28_04575); pyrimidine operon attenuation protein / uracil phosphoribosyltransferase: pyrR (JMB28_08785).
- Uridine => UMP. ATP + Uridine <=> ADP + UMP (R00964, EC 2.7.1.48). Catalysed by uridine kinase: udk (JMB28_06660).
- Uridine => UMP. GTP + Uridine <=> GDP + UMP (R00968, EC 2.7.1.48). Catalysed by uridine kinase: udk.
- Uridine <=> Uracil. Uridine + Orthophosphate <=> Uracil + alpha-D-Ribose 1-phosphate (R01876, EC 2.4.2.2). Catalysed by pyrimidine-nucleoside phosphorylase: JMB28_04450.
- Cytidine => CMP. ATP + Cytidine <=> ADP + CMP (R00513, EC 2.7.1.48). Catalysed by uridine kinase: udk.
- CMP <=> CDP. ATP + CMP <=> ADP + CDP (R00512, EC 2.7.4.25). Catalysed by CMP/dCMP kinase: JMB28_07265.
- Cytidine => CMP. GTP + Cytidine <=> GDP + CMP (R00517, EC 2.7.1.48). Catalysed by uridine kinase: udk.
- Cytidine => Uridine. Cytidine + H2O <=> Uridine + Ammonia (R01878, EC 3.5.4.5). Catalysed by cytidine deaminase: cdd (JMB28_06845).
- Cytidine <=> Cytosine. Cytidine + Orthophosphate <=> Cytosine + alpha-D-Ribose 1-phosphate (R02296, EC 2.4.2.2). Catalysed by pyrimidine-nucleoside phosphorylase: JMB28_04450.
- dCMP => dUMP. dCMP + H2O <=> dUMP + Ammonia (R01663, EC 3.5.4.12). Catalysed by dCMP deaminase: JMB28_06750.
- dUMP => dUDP. ATP + dUMP <=> ADP + dUDP (R02098, EC 2.7.4.9). Catalysed by dTMP kinase: JMB28_12430.
- Deoxyuridine => dUMP. ATP + Deoxyuridine <=> ADP + dUMP (R02099, EC 2.7.1.21). Catalysed by thymidine kinase: JMB28_04540.
- Deoxycytidine => dCMP. ATP + Deoxycytidine <=> ADP + dCMP (R01666, EC 2.7.1.74). Catalysed by deoxyadenosine/deoxycytidine kinase: JMB28_11660.
- dCMP <=> dCDP. ATP + dCMP <=> ADP + dCDP (R01665, EC 2.7.4.25). Catalysed by CMP/dCMP kinase: JMB28_07265.
- Deoxycytidine => Deoxyuridine. Deoxycytidine + H2O <=> Deoxyuridine + Ammonia (R02485, EC 3.5.4.5). Catalysed by cytidine deaminase: cdd.
- Thymidine => dTMP. ATP + Thymidine <=> ADP + dTMP (R01567, EC 2.7.1.21). Catalysed by thymidine kinase: JMB28_04540.
- Thymidine <=> Thymine. Thymidine + Orthophosphate <=> Thymine + 2-Deoxy-D-ribose 1-phosphate (R01570, EC 2.4.2.2). Catalysed by pyrimidine-nucleoside phosphorylase: JMB28_04450.
- Adenosine <=> Adenine. Adenosine + Orthophosphate <=> Adenine + alpha-D-Ribose 1-phosphate (R01561, EC 2.4.2.1). Catalysed by purine-nucleoside phosphorylase: deoD; purine-nucleoside/S-methyl-5'-thioadenosine phosphorylase / adenosine deaminase: pgeF.
- Xanthine => Xanthosine 5'-phosphate. Xanthosine 5'-phosphate + Diphosphate <=> Xanthine + 5-Phospho-alpha-D-ribose 1-diphosphate (R02142, EC 2.4.2.22, 2.4.2.8). Catalysed by hypoxanthine phosphoribosyltransferase: hpt; xanthine phosphoribosyltransferase: xpt.
- Xanthosine <=> Xanthine. Xanthosine + Orthophosphate <=> Xanthine + alpha-D-Ribose 1-phosphate (R02297, EC 2.4.2.1). Catalysed by purine-nucleoside phosphorylase: deoD.
- ATP => dATP. ATP + Formate <=> dATP + CO2 + H2O (R11634, EC 1.1.98.6). Catalysed by ribonucleoside-triphosphate reductase (formate): nrdD (JMB28_01275).
- GTP => dGTP. GTP + Formate <=> dGTP + CO2 + H2O (R11633, EC 1.1.98.6). Catalysed by ribonucleoside-triphosphate reductase (formate): nrdD.
- UTP => dUTP. UTP + Formate <=> dUTP + CO2 + H2O (R11635, EC 1.1.98.6). Catalysed by ribonucleoside-triphosphate reductase (formate): nrdD.
- CTP => dCTP. CTP + Formate <=> dCTP + CO2 + H2O (R11636, EC 1.1.98.6). Catalysed by ribonucleoside-triphosphate reductase (formate): nrdD.
- XTP => Xanthosine 5'-phosphate. XTP + H2O <=> Xanthosine 5'-phosphate + Diphosphate (R02720, EC 3.6.1.66). Catalysed by XTP/dITP diphosphohydrolase: JMB28_08950.
- dIDP <=> dITP. ATP + dIDP <=> ADP + dITP (R03530, EC 2.7.4.6). Catalysed by nucleoside-diphosphate kinase: ndk.
- dITP => 2'-Deoxyinosine 5'-phosphate. dITP + H2O <=> 2'-Deoxyinosine 5'-phosphate + Diphosphate (R03531, EC 3.6.1.66). Catalysed by XTP/dITP diphosphohydrolase: JMB28_08950.
- Deoxyinosine <=> Hypoxanthine. Deoxyinosine + Orthophosphate <=> Hypoxanthine + 2-Deoxy-D-ribose 1-phosphate (R02748, EC 2.4.2.1). Catalysed by purine-nucleoside phosphorylase: deoD.
- IDP <=> ITP. ATP + IDP <=> ADP + ITP (R00722, EC 2.7.4.6). Catalysed by nucleoside-diphosphate kinase: ndk.
- dAMP <=> dADP. ATP + dAMP <=> ADP + dADP (R01547, EC 2.7.4.3). Catalysed by adenylate kinase: JMB28_04080.
- Deoxyadenosine => dAMP. ATP + Deoxyadenosine <=> ADP + dAMP (R02089, EC 2.7.1.76). Catalysed by deoxyadenosine/deoxycytidine kinase: JMB28_11660.
- Deoxyadenosine => Deoxyinosine. Deoxyadenosine + H2O <=> Deoxyinosine + Ammonia (R02556, EC 3.5.4.4). Catalysed by adenosine deaminase: add.
- Deoxyadenosine <=> Adenine. Deoxyadenosine + Orthophosphate <=> Adenine + 2-Deoxy-D-ribose 1-phosphate (R02557, EC 2.4.2.1). Catalysed by purine-nucleoside phosphorylase: deoD.

This pathway is Nucleotide metabolism - Staphylococcus shinii.
KEGG pathway spsd01232
Class: Pathway map

[Modules complete in this genome]
- Adenine ribonucleotide biosynthesis, IMP => ADP,ATP (M00049)
- Guanine ribonucleotide biosynthesis, IMP => GDP,GTP (M00050)
- Pyrimidine ribonucleotide biosynthesis, UMP => UDP/UTP,CDP/CTP (M00052)
- Deoxyribonucleotide biosynthesis, ADP/GDP/CDP/UDP => dATP/dGTP/dCTP/dUTP (M00053)
